One subsystem of blankName (JBiaggi/GECKO), a genome-scale metabolic model of Yarrowia lipolytica CLIB122: 13 reactions and 15 genes.

- 2 acetyl-CoA <=> CoA + acetoacetyl-CoA in the cytoplasm. acetyl-CoA C-acetyltransferase, encoded by YALI0B08536g.
- 2 acetyl-CoA <=> CoA + acetoacetyl-CoA in the mitochondrion. acetyl-CoA C-acetyltransferase, encoded by YALI0E11099g.
- H2O + acetyl-CoA => H+_p+1 + CoA + acetate in the mitochondrion. acetyl-CoA hydrolase, encoded by YALI0E30965g.
- H2O + (R)-S-lactoylglutathione => (R)-lactate + H+_p+1 + glutathione in the mitochondrion. hydroxyacylglutathione hydrolase, encoded by YALI0D06974g.
- 2 ferricytochrome c + (R)-lactate => 2 ferrocytochrome c + pyruvate in the mitochondrion. (R)-lactate:ferricytochrome-c 2-oxidoreductase, encoded by YALI0E03212g and YALI0D09273g.
- NAD + (S)-malate => pyruvate + NADH + CO2 in the mitochondrion. malic enzyme (NAD), encoded by YALI0E18634g.
- (R)-lactate [cytoplasm] + 2 ferricytochrome c [mitochondrion] => 2 ferrocytochrome c [mitochondrion] + pyruvate [cytoplasm]. (R)-lactate:ferricytochrome-c 2-oxidoreductase, encoded by (YALI0D09273g and YALI0E03212g) or YALI0C06446g.
- pyruvate + H+_p+1 => CO2 + acetaldehyde in the cytoplasm. pyruvate decarboxylase, encoded by YALI0D10131g.
- 2 ferricytochrome c [mitochondrion] + (S)-lactate [cytoplasm] => 2 ferrocytochrome c [mitochondrion] + pyruvate [cytoplasm]. (S)-lactate:ferricytochrome-c 2-oxidoreductase, encoded by YALI0E03212g and YALI0D09273g.
- H2O + (R)-S-lactoylglutathione => (R)-lactate + H+_p+1 + glutathione in the cytoplasm. hydroxyacylglutathione hydrolase, encoded by YALI0D06974g.
- H+_p+1 + NADPH + methylglyoxal => NADP(+) + (S)-lactaldehyde in the cytoplasm. L-lactaldehyde:NADP+ 1-oxidoreductase, encoded by YALI0D07634g or YALI0D07062g or YALI0D12386g or YALI0F09097g or YALI0F24937g.
- H2O + NAD + (S)-lactaldehyde => (S)-lactate + 2 H+_p+1 + NADH in the cytoplasm. lactaldehyde dehydrogenase, no gene assigned.
- methylglyoxal + glutathione => (R)-S-lactoylglutathione in the cytoplasm. lactoylglutathione lyase, encoded by YALI0E24057g.

Genes: YALI0D09273g, YALI0E03212g, YALI0C06446g, YALI0B08536g, YALI0E11099g, YALI0E30965g, YALI0D06974g, YALI0D07634g, YALI0D07062g, YALI0D12386g, YALI0F09097g, YALI0F24937g, YALI0E24057g, YALI0E18634g, YALI0D10131g

Subsystem: Pyruvate metabolism